1235790.0 (lanl/friendlyNets): biotin biosynthesis I
Organism: Eubacterium sp. 14-2
10 reactions and 5 genes.
The model file names no subsystems; reactions are grouped by the subsystem or pathway that their identifiers have in BiGG, VMH, KEGG or MetaCyc, so a group may be only a fragment of its pathway.

- 2 S-Adenosyl-L-methionine + L-Cysteine + Dethiobiotin => L-Alanine + 2 L-Methionine + BIOT + 2 5'-Deoxyadenosine in the cytosol. biotin synthase (EC 2.8.1.6), encoded by EOT28616.1.
- S-Adenosyl-L-methionine + Malonyl-acyl-carrierprotein- => S-Adenosyl-homocysteine + Malonyl-acp-methyl-ester in the cytosol. rxn41452_c0 (EC 2.1.1.197), no gene assigned.
- Malonyl-acp-methyl-ester + Malonyl-acyl-carrierprotein- <=> CO2 + ACP + 3-Ketoglutaryl-ACP-methyl-ester in the cytosol. 3-oxo-glutaryl-[acp] methyl ester synthase, encoded by EOT26064.1.
- 3-Ketoglutaryl-ACP-methyl-ester + NADPH + H+ <=> 3-Hydroxyglutaryl-ACP-methyl-ester + NADP in the cytosol. 3-oxo-glutaryl-[acp] methyl ester reductase (EC 1.1.1.100), encoded by EOT26065.1.
- 3-Hydroxyglutaryl-ACP-methyl-ester => Enoylglutaryl-ACP-methyl-esters + H2O in the cytosol. RXN-11477 (EC 4.2.1.59), encoded by EOT26062.1.
- NADPH + H+ + Enoylglutaryl-ACP-methyl-esters => Glutaryl-ACP-methyl-esters + NADP in the cytosol. RXN-11478 (EC 1.3.1.10), no gene assigned.
- Malonyl-acyl-carrierprotein- + Glutaryl-ACP-methyl-esters => CO2 + ACP + 3-Ketopimeloyl-ACP-methyl-esters in the cytosol. RXN-11479 (EC 2.3.1.41), no gene assigned.
- 3-Ketopimeloyl-ACP-methyl-esters + NADPH + H+ <=> NADP + 3-hydroxypimeloyl-ACP-methyl-esters in the cytosol. 3-oxo-pimeloyl-[acp] methyl ester reductase (EC 1.1.1.100), encoded by EOT26065.1 or EOT26710.1.
- 3-hydroxypimeloyl-ACP-methyl-esters => Enoylpimeloyl-ACP-methyl-esters + H2O in the cytosol. RXN-11481 (EC 4.2.1.59), encoded by EOT26062.1.
- NADPH + H+ + Enoylpimeloyl-ACP-methyl-esters => NADP + O-[S-(6-methoxycarbonylhexanoyl)pantetheine-4'-phosphoryl]-L-serine(1-) residue in the cytosol. RXN-11482 (EC 1.3.1.10), no gene assigned.